Pathway: Tryptophan metabolism - Acidipropionibacterium acidipropionici CGMCC 1.2230
KEGG pathway aaci00380
Organism: Acidipropionibacterium acidipropionici CGMCC 1.2230 (Prokaryotes > Bacteria > Actinomycetota > Acidipropionibacterium)
The steps and any description are KEGG's general ones. This genome's genes are matched to them by orthology.
Class: Metabolism > Amino acid metabolism

## Reactions
  2-Aminophenol => 2-Aminophenoxazin-3-one. 4 2-Aminophenol + 3 Oxygen <=> 2 2-Aminophenoxazin-3-one + 6 H2O (R00074, EC 1.10.3.4). Catalysed by o-aminophenol oxidase: ASQ49_10910.
  3-Hydroxyanthranilate => Cinnavalininate. 2 3-Hydroxyanthranilate + 4 Oxygen <=> Cinnavalininate + 2 Superoxide + 2 Hydrogen peroxide + 2 H+ (R02670, EC 1.11.1.21). Catalysed by catalase-peroxidase: ASQ49_07235.
  (Indol-3-yl)acetamide => Indole-3-acetate. (Indol-3-yl)acetamide + H2O <=> Indole-3-acetate + Ammonia (R03096, EC 3.5.1.4). Catalysed by amidase: ASQ49_01345.
  3-Hydroxykynurenamine => 4,8-Dihydroxyquinoline. 3-Hydroxykynurenamine + Oxygen <=> 4,8-Dihydroxyquinoline + Ammonia + Hydrogen peroxide (R04907, EC 1.4.3.4). Catalysed by monoamine oxidase: ASQ49_07710.
  2-Oxoadipate => Glutaryl-CoA. 2-Oxoadipate + CoA + NAD+ <=> Glutaryl-CoA + CO2 + NADH + H+ (R01933, EC 1.2.1.-). Catalysed by dihydrolipoyl dehydrogenase: ASQ49_13100.
  5-Hydroxykynurenamine => 4,6-Dihydroxyquinoline. 5-Hydroxykynurenamine + H2O + Oxygen <=> 4,6-Dihydroxyquinoline + Ammonia + Hydrogen peroxide + H2O (R04908, EC 1.4.3.4). Catalysed by monoamine oxidase: ASQ49_07710.
  Serotonin => 5-Hydroxyindoleacetaldehyde. Serotonin + H2O + Oxygen <=> 5-Hydroxyindoleacetaldehyde + Ammonia + Hydrogen peroxide (R02908, EC 1.4.3.4). Catalysed by monoamine oxidase: ASQ49_07710.
  Tryptamine => Indole-3-acetaldehyde. Tryptamine + H2O + Oxygen <=> Indole-3-acetaldehyde + Ammonia + Hydrogen peroxide (R02173, EC 1.4.3.4). Catalysed by monoamine oxidase: ASQ49_07710.
